One subsystem of EMBL GEMs Clostridium sporosphaeroides DSM 1294 VPI 4527, a genome-scale metabolic model of Clostridium sporosphaeroides DSM 1294 VPI 4527: 83 reactions and 75 genes.
The model file names no subsystems; reactions are grouped by the subsystem or pathway that their identifiers have in BiGG, VMH, KEGG or MetaCyc, so a group may be only a fragment of its pathway.

1. 5-dehydro-D-gluconate reductase, EC 1.1.1.69
   5-Dehydro-D-gluconate + H+ + NADPH ⇌ D-Gluconate + NADP+  (cytosol)
   Genes: WP_020074637.1

2. N-Acetylneuraminate lyase, EC 4.1.3.3
   N-Acetylneuraminate → N-Acetyl-D-mannosamine + Pyruvate  (cytosol)
   Genes: WP_020072402.1

3. N-acetyl-D-mannosamine kinase, EC 2.7.1.60
   N-Acetyl-D-mannosamine + ATP → N-Acetyl-D-mannosamine 6-phosphate + ADP + H+  (cytosol)
   Genes: WP_020074644.1

4. N-acetylmannosamine 6-phosphate epimerase, EC 5.1.3.9
   N-Acetyl-D-mannosamine 6-phosphate ⇌ N-Acetyl-D-glucosamine 6-phosphate  (cytosol)
   Genes: WP_020072127.1

5. N-acetylglucosamine-6-phosphate deacetylase, EC 3.5.1.25
   N-Acetyl-D-glucosamine 6-phosphate + H2O → Acetate + D-Glucosamine 6-phosphate  (cytosol)
   Genes: WP_020072123.1

6. Glucosamine-6-phosphate deaminase, EC 3.5.99.6
   D-Glucosamine 6-phosphate + H2O → D-Fructose 6-phosphate + Ammonium  (cytosol)
   Genes: WP_020073248.1 or WP_020073627.1

7. D-fructose 6-phosphate phosphatase
   D-Fructose 6-phosphate + H2O → D-Fructose + Phosphate  (cytosol)
   Genes: WP_020073645.1

8. Hexokinase (D-fructose:ATP), EC 2.7.1.4
   ATP + D-Fructose → ADP + D-Fructose 6-phosphate + H+  (cytosol)
   Genes: WP_020073640.1

9. Alcohol dehydrogenase (glycerol), EC 1.1.1.72
   D-Glyceraldehyde + H+ + NADH ⇌ Glycerol + NAD+  (cytosol)
   Genes: WP_020072011.1

10. Glycerol dehydrogenase, EC 1.1.1.6
   Glycerol + NAD+ → Dihydroxyacetone + H+ + NADH  (cytosol)
   Genes: WP_020072375.1 or WP_020074003.1

11. Glycerol kinase, EC 2.7.1.30
   ATP + Glycerol → ADP + Glycerol 3-phosphate + H+  (cytosol)
   Genes: WP_020073594.1 or WP_020073745.1

12. Glycerol-3-phosphate dehydrogenase (NADP), EC 1.1.1.94
   Glycerol 3-phosphate + NADP+ ⇌ Dihydroxyacetone phosphate + H+ + NADPH  (cytosol)
   Genes: WP_020073523.1

13. Tagatose-bisphosphate aldolase, EC 4.1.2.40
   D-Tagatose 1,6-biphosphate ⇌ Dihydroxyacetone phosphate + Glyceraldehyde 3-phosphate  (cytosol)

14. Glycerol-3-phosphatase, EC 3.1.3.21
   Glycerol 3-phosphate + H2O → Glycerol + Phosphate  (cytosol)
   Genes: WP_020073645.1

15. Alcohol dehydrogenase (butanol), EC 1.1.1, 1.1.1.-
   NAD+ + Butanol ⇌ Butanal + H+ + NADH  (cytosol)
   Genes: WP_020072011.1 or WP_020072741.1

16. Allantoate amidohydrolase, EC 3.5.3.9
   Allantoate + 2 H+ + 2 H2O → CO2 + 2 Ammonium + (-)-Ureidoglycolate  (cytosol)
   Genes: WP_020072154.1

17. Ureidoglycolate dehydrogenase, EC 1.1.1.350
   NAD+ + (-)-Ureidoglycolate → H+ + NADH + Oxalureate  (cytosol)
   Genes: WP_020074154.1

18. Altronate hydrolase, EC 4.2.1.7
   D-Altronate → 2-Dehydro-3-deoxy-D-gluconate + H2O  (cytosol)
   Genes: WP_020073075.1

19. 2-dehydro-3-deoxygluconokinase, EC 2.7.1.45
   2-Dehydro-3-deoxy-D-gluconate + ATP → 2-Dehydro-3-deoxy-D-gluconate 6-phosphate + ADP + H+  (cytosol)
   Genes: WP_020071610.1

20. L-fucose isomerase, EC 5.3.1.3
   D Arabinose ⇌ D-Ribulose  (cytosol)
   Genes: WP_020073501.1

21. L-arabinose isomerase, EC 5.3.1.4
   L-Arabinose ⇌ L-Ribulose  (cytosol)
   Genes: WP_020072524.1

22. L-ribulokinase (L-ribulose), EC 2.7.1.16
   ATP + L-Ribulose → ADP + H+ + L-Ribulose 5-phosphate  (cytosol)
   Genes: WP_020072525.1 or WP_020074134.1

23. L-ribulose-phosphate 4-epimerase, EC 5.1.3.4
   L-Ribulose 5-phosphate ⇌ D-Xylulose 5-phosphate  (cytosol)
   Genes: WP_027103867.1

24. 6-phospho-beta-glucosidase
   H2O + 6pgg c → D-Glucose 6-phosphate + D-Glucose  (cytosol)
   Genes: WP_020072586.1

25. Fructoselysine phosphate deglycase
   Fructoselysine Phosphate + H2O ⇌ D-Glucose 6-phosphate + L-Lysine  (cytosol)
   Genes: WP_020073779.1

26. Phosphoglucomutase, EC 5.4.2.5
   D-Glucose 1-phosphate ⇌ D-Glucose 6-phosphate  (cytosol)
   Genes: WP_020072701.1 or WP_020073965.1 or WP_020074199.1

27. 3,5-cyclic-nucleotide phosphodiesterase
   H2O + Cyclic diguanosine monophosphate → H+ + 5-Phosphoguanylyl(3->5)guanosine  (cytosol)
   Genes: WP_020071848.1 or WP_020072326.1 or WP_020073508.1 or WP_020073918.1 or WP_020074001.1 or WP_020074356.1 or WP_020074408.1 or WP_020074441.1 or WP_081626954.1

28. Deoxyribokinase, EC 2.7.1.15
   ATP + Deoxyribose → 2-Deoxy-D-ribose 5-phosphate + ADP + H+  (cytosol)
   Genes: WP_020072408.1 or WP_020073739.1

29. Deoxyribose-phosphate aldolase, EC 4.1.2.4
   2-Deoxy-D-ribose 5-phosphate → Acetaldehyde + Glyceraldehyde 3-phosphate  (cytosol)
   Genes: WP_020072313.1

30. Aldehyde dehydrogenase (acetaldehyde, NAD), EC 1.2.1.5
   Acetaldehyde + H2O + NAD+ → Acetate + 2 H+ + NADH  (cytosol)
   Genes: WP_020072657.1

31. Phosphopentomutase 2 (deoxyribose), EC 5.4.2.7
   2-Deoxy-D-ribose 1-phosphate ⇌ 2-Deoxy-D-ribose 5-phosphate  (cytosol)
   Genes: WP_020072319.1

32. Fructoselysine Kinase
   ATP + Fructoselysine → ADP + Fructoselysine Phosphate + H+  (cytosol)
   Genes: WP_020073787.1

33. A-galactosidase (melibiose), EC 3.2.1.22
   H2O + Melibiose → D-Galactose + D-Glucose  (cytosol)
   Genes: WP_020072014.1 or WP_020074537.1

34. Galactokinase, EC 2.7.1.6
   ATP + D-Galactose ⇌ ADP + Alpha-D-Galactose 1-phosphate + H+  (cytosol)

35. UDPglucose--hexose-1-phosphate uridylyltransferase, EC 2.7.7.12
   Alpha-D-Galactose 1-phosphate + UDPglucose ⇌ D-Glucose 1-phosphate + UDPgalactose  (cytosol)

36. Maltodextrin phosphorylase (maltopentaose), EC 2.4.1.1
   Maltopentaose + Phosphate ⇌ D-Glucose 1-phosphate + Maltotetraose  (cytosol)
   Genes: WP_020074536.1

37. Maltodextrin phosphorylase (maltohexaose), EC 2.4.1.1
   Maltohexaose + Phosphate ⇌ D-Glucose 1-phosphate + Maltopentaose  (cytosol)
   Genes: WP_020074536.1

38. Maltodextrin phosphorylase (maltoheptaose), EC 2.4.1.1
   Maltoheptaose + Phosphate ⇌ D-Glucose 1-phosphate + Maltohexaose  (cytosol)
   Genes: WP_020074536.1

39. Amylomaltase (maltohexaose), EC 2.4.1.25
   Maltose + Maltohexaose → D-Glucose + Maltoheptaose  (cytosol)
   Genes: WP_020071833.1

40. Maltodextrin glucosidase (maltoheptaose), EC 3.2.1.20
   H2O + Maltoheptaose → D-Glucose + Maltohexaose  (cytosol)
   Genes: WP_020072014.1 or WP_020074537.1

41. Maltodextrin glucosidase (maltohexaose), EC 3.2.1.20
   H2O + Maltohexaose → D-Glucose + Maltopentaose  (cytosol)
   Genes: WP_020072014.1 or WP_020074537.1

42. Amylomaltase (maltopentaose), EC 2.4.1.25
   Maltose + Maltopentaose → D-Glucose + Maltohexaose  (cytosol)
   Genes: WP_020071833.1

43. Maltodextrin glucosidase (maltopentaose), EC 3.2.1.74
   H2O + Maltopentaose → D-Glucose + Maltotetraose  (cytosol)
   Genes: WP_020072014.1 or WP_020074537.1

44. Amylomaltase (maltotetraose), EC 2.4.1.25
   Maltose + Maltotetraose → D-Glucose + Maltopentaose  (cytosol)
   Genes: WP_020071833.1

45. Maltodextrin glucosidase (maltotetraose)
   H2O + Maltotetraose → D-Glucose + Maltotriose  (cytosol)
   Genes: WP_020072014.1 or WP_020074537.1

46. Amylomaltase (maltotriose), EC 2.4.1.25
   Maltose + Maltotriose → D-Glucose + Maltotetraose  (cytosol)
   Genes: WP_020071833.1

47. Maltodextrin glucosidase (maltotriose), EC 3.2.1.20
   H2O + Maltotriose → D-Glucose + Maltose  (cytosol)
   Genes: WP_020072014.1 or WP_020074537.1

48. Maltose trehalose isomerase, EC 5.4.99.16
   Trehalose ⇌ Maltose  (cytosol)

49. UDPglucose 4-epimerase, EC 5.1.3.2
   UDPglucose ⇌ UDPgalactose  (cytosol)
   Genes: WP_020071853.1 or WP_020074186.1 or WP_033402291.1

50. Galactitol-1-phosphate dehydrogenase, EC 1.1.1.251, 1.1.1.
   Galactitol 1-phosphate + NAD+ ⇌ H+ + NADH + D-Tagatose 6-phosphate  (cytosol)
   Genes: WP_020073551.1

51. Phosphofructokinase, EC 2.7.1.56
   ATP + D-Tagatose 6-phosphate → ADP + H+ + D-Tagatose 1,6-biphosphate  (cytosol)
   Genes: WP_020074650.1 or WP_027104026.1

52. Glucuronate isomerase (D-glucuronate), EC 5.3.1.12
   D-Glucuronate ⇌ D-Fructuronate  (cytosol)
   Genes: WP_020073072.1

53. Mannonate oxidoreductase, EC 1.1.1.57
   D-Mannonate + NAD+ ⇌ D-Fructuronate + H+ + NADH  (cytosol)
   Genes: WP_020073547.1

54. Glucuronate isomerase (D-galacturonate), EC 5.3.1.12
   D-Galacturonate ⇌ D-Tagaturonate  (cytosol)
   Genes: WP_020073072.1

55. Tagaturonate reductase, EC 1.1.1.58
   D-Altronate + NAD+ ⇌ H+ + NADH + D-Tagaturonate  (cytosol)
   Genes: WP_020073074.1

56. Hydroxypyruvate reductase (NADH), EC 1.1.1.81
   H+ + Hydroxypyruvate + NADH → (R)-Glycerate + NAD+  (cytosol)
   Genes: WP_020072732.1 or WP_020072790.1

57. Ketoinositol reductase
   Myo-Inositol + NADP+ ⇌ H+ + NADPH + 2-Inosose  (cytosol)

58. B-galactosidase, EC 3.2.1.23
   H2O + Lactose → D-Galactose + D-Glucose  (cytosol)
   Genes: WP_020073951.1

59. B-galactosidase, EC 3.2.1.23
   H2O + Lactose → D-Galactose + D-Glucose  (periplasm)
   Genes: WP_020073951.1

60. Lactaldehyde dehydrogenase, EC 1.2.1.22
   H2O + L-Lactaldehyde + NAD+ → 2 H+ + L-Lactate + NADH  (cytosol)
   Genes: WP_020072741.1

61. Lacaldehyde reductase (S-propane-1,2-diol forming), EC 1.1.1.77
   H+ + L-Lactaldehyde + NADH ⇌ (S)-Propane-1,2-diol + NAD+  (cytosol)
   Genes: WP_020072011.1

62. Malate decarboxylating oxidoreductase (decarboxylating), EC 1.1.1.83
   D-Malate + NAD+ → CO2 + NADH + Pyruvate  (cytosol)
   Genes: WP_020071841.1

63. Methylmalonyl-CoA decarboxylase, EC 4.1.1.9
   H+ + (S)-Methylmalonyl-CoA → CO2 + Propanoyl-CoA  (cytosol)

64. Pyruvate synthase
   2-Oxobutanoate + CoA + Ferredoxin (oxidized form 4:2) ⇌ CO2 + H+ + Propanoyl-CoA + Ferredoxin (reduced form 4:2)  (cytosol)

65. 4-methyl-2-oxopentaoate dehydrogenase (ferredoxin)
   4-Methyl-2-oxopentanoate + CoA + Ferredoxin (oxidized form 4:2) ⇌ CO2 + H+ + Isovaleryl-CoA + Ferredoxin (reduced form 4:2)  (cytosol)

66. 3-methyl-2-oxobutanoate dehydrogenase (ferredoxin)
   3-Methyl-2-oxobutanoate + CoA + Ferredoxin (oxidized form 4:2) ⇌ CO2 + H+ + Isobutyryl-CoA + Ferredoxin (reduced form 4:2)  (cytosol)

67. 3-oxoacid CoA-transferase (Succinyl-CoA: 3-methylbutanoate)
   Succinyl-CoA + 3-Methylbutanoic acid ⇌ Succinate + Isovaleryl-CoA  (cytosol)
   Genes: WP_020074516.1

68. Phosphate acetyltransferase, EC 2.3.1.8
   Phosphate + Propanoyl-CoA → CoA + Propanoyl phosphate  (cytosol)
   Genes: WP_020074158.1

69. Propionate kinase, EC 2.7.2.15
   ADP + Propanoyl phosphate ⇌ ATP + Propionate (n-C3:0)  (cytosol)
   Genes: WP_020073159.1

70. Acetate-CoA ligase (ADP-forming), EC 6.2.1.13
   ATP + CoA + Propionate (n-C3:0) → ADP + Phosphate + Propanoyl-CoA  (cytosol)

71. D-mannonate hydrolyase, EC 4.2.1.8
   D-Mannonate → 2-Dehydro-3-deoxy-D-gluconate + H2O  (cytosol)
   Genes: WP_020073545.1

72. 2-Oxobutanoate formate lyase, EC 2.3.1.54
   2-Oxobutanoate + CoA → Formate + Propanoyl-CoA  (cytosol)
   Genes: (WP_020071758.1 and WP_020071759.1) or (WP_020073093.1 and WP_020073094.1) or (WP_020073332.1 and WP_020073333.1)

73. Phosphoglycolate phosphatase, EC 3.1.3.18
   2-Phosphoglycolate + H2O → Glycolate + Phosphate  (cytosol)
   Genes: WP_020073728.1

74. Phosphomannomutase, EC 5.4.2.8
   D-Mannose 1-phosphate ⇌ D-Mannose 6-phosphate  (cytosol)
   Genes: WP_020074342.1

75. Mannose 6-phosphate phosphatase
   H2O + D-Mannose 6-phosphate → D-Mannose + Phosphate  (cytosol)
   Genes: WP_020073645.1

76. Hexokinase (D-mannose:ATP), EC 2.7.1.7
   ATP + D-Mannose → ADP + H+ + D-Mannose 6-phosphate  (cytosol)

77. Phosphopentomutase, EC 5.4.2, 5.4.2.2, 5.4.2.7
   Alpha-D-Ribose 1-phosphate ⇌ Alpha-D-Ribose 5-phosphate  (cytosol)
   Genes: WP_020072319.1

78. Ribose 5-phosphate phosphatase
   H2O + Alpha-D-Ribose 5-phosphate → Phosphate + D-Ribose  (cytosol)
   Genes: WP_020073645.1

79. Ribokinase, EC 2.7.1.15
   ATP + D-Ribose → ADP + H+ + Alpha-D-Ribose 5-phosphate  (cytosol)
   Genes: WP_020072165.1 or WP_020072408.1 or WP_020073739.1

80. Xylose isomerase, EC 5.3.1.5
   D-Xylose ⇌ D-Xylulose  (cytosol)

81. Xylulokinase, EC 2.7.1.17
   ATP + D-Xylulose → ADP + H+ + D-Xylulose 5-phosphate  (cytosol)
   Genes: WP_020074134.1

82. L-xylulokinase, EC 2.7.1.53
   ATP + L-Xylulose → ADP + H+ + L-Xylulose 5-phosphate  (cytosol)

83. L-xylulose 5-phosphate 3-epimerase, EC 5.1.3.22
   L-Xylulose 5-phosphate → L-Ribulose 5-phosphate  (cytosol)
   Genes: WP_027103867.1

Subsystem: Alternate Carbon Metabolism